beta-Alanine metabolism in an organism or community that the file does not name
Subsystem of HOT1A3_Union_gapfill_model_SEED_model (wosnat/HOT1A3-model), a genome-scale metabolic model of an organism or community that the file does not name. It holds 10 reactions and 30 genes.
The model file names no subsystems; reactions are grouped by the subsystem or pathway that their identifiers have in BiGG, VMH, KEGG or MetaCyc, so a group may be only a fragment of its pathway.

- NAD + CoA + 3-Oxopropanoate <=> NADH + CO2 + Acetyl-CoA in the cytosol_0. 3 Oxopropanoate NAD plus oxidoreductase decarboxylating CoA acetylating (EC 1.2.1.18, 1.2.1.27), encoded by ACZ81_RS16580 or ACZ81_RS16015.
- NADP + CoA + 3-Oxopropanoate <=> NADPH + CO2 + Acetyl-CoA in the cytosol_0. 3 Oxopropanoate NADP plus oxidoreductase decarboxylating CoA acetylating (EC 1.2.1.18), encoded by ACZ81_RS16015 or ACZ81_RS16580.
- H2O + N-Acetyl-beta-alanine <=> Acetate + beta-Alanine in the cytosol_0. N-Acetyl-beta-alanine amidohydrolase (EC 3.5.1.21), encoded by ACZ81_RS14480 or ACZ81_RS04195.
- NADH + 2 H+ + beta-Alanine <=> H2O + NAD + 3-Aminopropanal in the cytosol_0. 3 aminopropanal NAD plus oxidoreductase (EC 1.2.1.-, 1.2.1.19, 1.2.1.3), encoded by ACZ81_RS15990 or ACZ81_RS02375 or ACZ81_RS14055.
- ATP + beta-Alanine + Pantoate => PPi + AMP + 2 H+ + PAN in the cytosol_0. Pantoate beta alanine ligase AMP forming (EC 6.3.2.1), encoded by ACZ81_RS17830 or ACZ81_RS14790.
- CoA + 2 H+ + Hydracrylic acid <=> H2O + 3-Hydroxypropanoyl-CoA in the cytosol_0. rxn02261 (EC 3.1.2.4), encoded by ACZ81_RS09960.
- 3-Hydroxypropanoyl-CoA <=> H2O + Acrylyl-CoA in the cytosol_0. 3-Hydroxypropionyl-CoA hydro-lyase (EC 4.2.1.116, 4.2.1.17), encoded by ACZ81_RS06160 or ACZ81_RS11745 or ACZ81_RS12490 or ACZ81_RS14040 or ACZ81_RS11020 or ACZ81_RS09960 or ACZ81_RS02650 or ACZ81_RS08710 or ACZ81_RS06280 or ACZ81_RS08260.
- beta-Alanyl-CoA <=> NH3 + Acrylyl-CoA in the cytosol_0. beta alanyl CoA ammonia lyase acryloyl CoA forming (EC 4.3.1.6), encoded by ACZ81_RS02040.
- FAD + 2 H+ + Propionyl-CoA <=> Acrylyl-CoA + FADH2 in the cytosol_0. Propanoyl-CoA:(acceptor) 2,3-oxidoreductase (EC 1.3.99.3), encoded by ACZ81_RS09955 or ACZ81_RS11100 or ACZ81_RS08660 or ACZ81_RS00445 or ACZ81_RS13940 or ACZ81_RS03205 or ACZ81_RS10835 or ACZ81_RS14115 or ACZ81_RS11295.
- L-Aspartate + H+ => CO2 + beta-Alanine in the cytosol_0. L aspartate 1 carboxy lyase beta alanine forming (EC 4.1.1.11, 4.1.1.15), encoded by ACZ81_RS17835.